Carbohydrates and related molecules in an organism or community that the file does not name
Subsystem of BiGG (Jingyi-Cai/OptME), a genome-scale metabolic model of an organism or community that the file does not name. It holds 54 reactions.
The model file names no subsystems; reactions are grouped by the subsystem or pathway that their identifiers have in BiGG, VMH, KEGG or MetaCyc, so a group may be only a fragment of its pathway.

- Formamide + H2O => Formate + Ammonium in the cytosol. FORAMD (EC 3.5.1.49), no gene assigned.
- L Glyceraldehyde + H+ + NADPH <=> Glycerol + NADP+ in the cytosol. Alcohol dehydrogenase  L glyceraldehyde to glycerol  NADP (EC 1.1.1.372), no gene assigned.
- Dodecanal + H2O + NAD+ => Dodecanoate (n-C12:0) + 2 H+ + NADH in the cytosol. Aldehyde dehydrogenase  dodecanal  NAD, no gene assigned.
- H2O + Heptadecanal + NAD+ => 2 H+ + Heptadecanoate C170 + NADH in the cytosol. Aldehyde dehydrogenase  heptadecanal  NAD, no gene assigned.
- H2O + NAD+ + Propanal => 2 H+ + NADH + Propionate (n-C3:0) in the cytosol. Aldehyde dehydrogenase  propanal  NAD, no gene assigned.
- Aminoacetaldehyde + H2O + NAD+ => Glycine + H+ + NADH in the cytosol. Aldehyde dehydrogenase  aminoacetaldehyde  NAD, no gene assigned.
- H2O + S Methylmalonate semialdehyde + NAD+ => 2 H+ + Methylmalonate + NADH in the cytosol. Aldehyde dehydrogenase  methylmalonate semialdehyde  NAD, no gene assigned.
- H2O + Heptanal + NAD+ => 2 H+ + Heptanoate + NADH in the cytosol. Aldehyde dehydrogenase  heptanal  NAD, no gene assigned.
- H2O + Alpha Methyl D glucoside => D-Glucose + Methanol in the extracellular space. Beta glucosidase  methyl alpha D glucoside (EC 3.2.1.21), no gene assigned.
- 5 Dehydro 4 deoxy D glucuronate <=> 4S 4 6 Dihydroxy 2 5 dioxohexanoate in the cytosol. 5 Dehydro 4 deoxy D glucuronate ketol isomerase, no gene assigned.
- 4S 4 6 Dihydroxy 2 5 dioxohexanoate + H+ + NADH => 2-Dehydro-3-deoxy-D-gluconate + NAD+ in the cytosol. 2 dehydro 3 deoxy D gluconate 5 dehydrogenase, no gene assigned.
- D Galactarate => 5 Dehydro 4 deoxy D glucarate + H2O in the cytosol. Galactarate dehydratase (EC 4.2.1.42), no gene assigned.
- 5 Dehydro 4 deoxy D glucarate + H+ => 2 5 Dioxopentanoate + CO2 + H2O in the cytosol. 5 dehydro 4 deoxyglucarate dehydratase, no gene assigned.
- 5 Dehydro 4 deoxy D glucarate => 2 Hydroxy 3 oxopropanoate + Pyruvate in the cytosol. 5 dehydro 4 deoxyglucarate aldolase (EC 4.1.2.20), no gene assigned.
- (R)-Glycerate + NAD+ <=> 2 Hydroxy 3 oxopropanoate + H+ + NADH in the cytosol. 2 hydroxy 3 oxopropionate reductase  NAD (EC 1.1.1, 1.1.1.60), no gene assigned.
- Galactomannan + H2O => D-Galactose in the cytosol. A galactosidase  galactomannan (EC 3.2.1.22), no gene assigned.
- H2O + Stachyose => D-Galactose + Raffinose in the cytosol. A galactosidase  stachyose (EC 3.2.1.22, 3.2.1.26), no gene assigned.
- 1 4 alpha D Glucosyl n C6H12O6 => Glycogen C6H10O5 in the cytosol. 1 4 alpha glucan branching enzyme, no gene assigned.
- 2 Glyoxylate + H+ => 2 Hydroxy 3 oxopropanoate + CO2 in the cytosol. Glyoxalate carboligase (EC 4.1.1.47), no gene assigned.
- ATP + D Gluconate <=> 6-Phospho-D-gluconate + ADP + H+ in the cytosol. Gluconokinase (EC 2.7.1.12), no gene assigned.
- Alpha L Arabinan + 3 H2O => 3 L-Arabinose in the extracellular space. Alpha N arabinofuranosidase, no gene assigned.
- Dextrin + 2 H2O => 2 D-Glucose in the cytosol. Maltodextrin glucosidase  dextrin, no gene assigned.
- D-Glucose + NAD+ => D Glucono 1 5 lactone + H+ + NADH in the cytosol. Glucose 1 dehydrogenase  NAD (EC 1.1.1.118, 1.1.1.121), no gene assigned.
- Beta D glucose 6 phosphate <=> Beta D Glucose 1 phosphate in the cytosol. B phosphoglucomutase (EC 5.4.2.6), no gene assigned.
- FADH2 [cytosol] + 2 H+ [extracellular space] + Menaquinone 7 [cytosol] => FAD [cytosol] + 2 H+ [cytosol] + Menaquinol 7 [cytosol]. Succinate dehydrogenase, no gene assigned.
- H+ + L-tartrate => CO2 + (R)-Glycerate in the cytosol. Tartrate decarboxylase (EC 4.1.1.73), no gene assigned.
- Starch => Dextrin in the extracellular space. Alpha amylase (EC 3.2.1.1), no gene assigned.
- Decanal + H2O + NAD+ => Decanoate (n-C10:0) + 2 H+ + NADH in the cytosol. Aldehyde dehydrogenase  decanal  NAD, no gene assigned.
- H2O + NAD+ + Undecanal => 2 H+ + NADH + Undecanoate in the cytosol. Aldehyde dehydrogenase  undecanal  NAD (EC 1.2.1.19), no gene assigned.
- H2O + NAD+ + Tridecanal => 2 H+ + NADH + Tridecanoate in the cytosol. Aldehyde dehydrogenase  tridecanal  NAD, no gene assigned.
- H2O + NAD+ + Tetradecanal => 2 H+ + NADH + Tetradecanoate (n-C14:0) in the cytosol. Aldehyde dehydrogenase  tetradecanal  NAD, no gene assigned.
- H2O + NAD+ + Pentadecanal => 2 H+ + NADH + Pentadecanoate C150 in the cytosol. Aldehyde dehydrogenase  pentadecanal  NAD, no gene assigned.
- H2O + Hexadecanal + NAD+ => 2 H+ + Hexadecanoate (n-C16:0) + NADH in the cytosol. Aldehyde dehydrogenase  hexadecanal  NAD (EC 1.2.1.3, 1.2.1.48, 1.2.1.5), no gene assigned.
- H2O + NAD+ + Octadecanal => 2 H+ + NADH + Octadecanoate (n-C18:0) in the cytosol. Aldehyde dehydrogenase  octadecanal  NAD, no gene assigned.
- H2O + Imidazole 4 acetaldehyde + NAD+ => 2 H+ + Imidazole 4 acetate + NADH in the cytosol. Aldehyde dehydrogenase  NAD (EC 1.2.1.3), no gene assigned.
- H2O + NAD+ + Pentanal => 2 H+ + NADH + Pentanoate in the cytosol. Aldehyde dehydrogenase  pentanal  NAD (EC 1.2.1.19, 1.2.1.24, 1.2.1.3), no gene assigned.
- H2O + Hexanal + NAD+ => 2 H+ + Hexanoate (n-C6:0) + NADH in the cytosol. Aldehyde dehydrogenase  hexanal  NAD (EC 1.2.1.3, 1.2.1.36, 1.2.1.48), no gene assigned.
- H2O + NAD+ + Octanal => 2 H+ + NADH + Octanoate (n-C8:0) in the cytosol. Aldehyde dehydrogenase  octanal  NAD (EC 1.2.1.3), no gene assigned.
- H2O + NAD+ + Nonanal => 2 H+ + NADH + Nonanoate in the cytosol. Aldehyde dehydrogenase  nonanal  NAD, no gene assigned.
- L-Arabinose + H+ + NADPH <=> L Arabinitol + NADP+ in the cytosol. Arabinose reductase (EC 1.1.1.2, 1.1.1.21), no gene assigned.
- Cellobiose + H2O => 2 D-Glucose in the extracellular space. Beta glucosidase  cellobiose (EC 3.2.1.21, 3.2.1.74), no gene assigned.
- H2O + Beta Methylglucoside => D-Glucose + Methanol in the extracellular space. Beta glucosidase (EC 3.2.1.21), no gene assigned.
- 2 D-Glucose 1-phosphate => D Glucose 1 6 bisphosphate + D-Glucose in the cytosol. Glucose 1 phosphate phosphodismutase, no gene assigned.
- Galactose oligosaccharide + H2O => D-Galactose in the cytosol. A galactosidase  galactose oligosaccharides (EC 3.2.1.22), no gene assigned.
- D-Glucarate => 5 Dehydro 4 deoxy D glucarate + H2O in the cytosol. Glucarate dehydratase (EC 4.2.1.40), no gene assigned.
- 2-Inosose + ATP => ADP + Dihydroxyacetone phosphate + 2 H+ + Malonate semialdehyde in the cytosol. Inositol catabolic reactions  lumped, no gene assigned.
- Sucrose <=> Palatinose in the cytosol. Isomaltulose synthase (EC 5.4.99.11), no gene assigned.
- 2-Methylcitrate <=> Methylisocitrate in the cytosol. Methyl cis aconitase, no gene assigned.
- H2O + Isomaltose => 2 D-Glucose in the cytosol. Maltodextrin glucosidase  isomaltose (EC 3.2.1.10), no gene assigned.
- H2O + Myo Inositol hexakisphosphate => 1D myo inositol 1 3 4 5 6 pentakisphosphate + Phosphate in the cytosol. 3 phytase, no gene assigned.
- O2 + Quercetin => 2 Protocatechoylphloroglucinolcarboxylate + Carbon monoxide in the cytosol. Quercetin 2 3 dioxygenase (EC 1.13.11.24), no gene assigned.
- H2O + Salicin 6-phosphate => 2 Hydroxymethyl phenol + D-Glucose 6-phosphate in the cytosol. Salicin 6 phosphate glucohydrolase (EC 3.2.1.86), no gene assigned.
- FAD + D-Sorbitol <=> FADH2 + L Sorbose in the cytosol. D sorbitol dehydrogenase (EC 1.1.99.21), no gene assigned.
- 1 4 beta D Xylan + H2O => D-Xylose in the cytosol. Xylan 1 4 beta xylosidase, no gene assigned.